ModelinRefCondition_pgp181_9_c (bgoli/cbmpy-dev): Terpenoid backbone biosynthesis
Organism: an organism or community that the file does not name
3 reactions.
The model file names no subsystems; reactions are grouped by the subsystem or pathway that their identifiers have in BiGG, VMH, KEGG or MetaCyc, so a group may be only a fragment of its pathway.

1. 2C-methyl-D-erythritol 2,4 cyclodiphosphate dehydratase
   NADPH + 2-C-methyl-D-erythritol 2,4-cyclodiphosphate → H2O + NADP+ + 1-hydroxy-2-methyl-2-(E)-butenyl 4-diphosphate  (cytosol)

2. 1-hydroxy-2-methyl-2-(E)-butenyl 4-diphosphate reductase (ipdp), EC 1.17.1.2
   H+ + NADPH + 1-hydroxy-2-methyl-2-(E)-butenyl 4-diphosphate → H2O + NADP+ + Isopentenyl diphosphate  (cytosol)

3. 1-hydroxy-2-methyl-2-(E)-butenyl 4-diphosphate reductase (dmpp), EC 1.17.1.2
   H+ + NADPH + 1-hydroxy-2-methyl-2-(E)-butenyl 4-diphosphate → H2O + NADP+ + Dimethylallyl diphosphate  (cytosol)